One subsystem of AGORA2 Escherichia coli O104 H4 str Ec11 4986, a genome-scale metabolic model of Escherichia coli O104 H4 str Ec11 4986, version 2.01: 4 reactions and 2 genes.

- Coniferaldehyde + Water + Nicotinamide adenine dinucleotide phosphate <=> Ferulate + 2 proton + Nicotinamide adenine dinucleotide phosphate - reduced in the cytosol. Coniferyl aldehyde:NADP oxidoreductase, encoded by WP_000173200.1 or AK819_RS03730.
- Coniferaldehyde + Water + Nicotinamide adenine dinucleotide <=> Ferulate + 2 proton + Nicotinamide adenine dinucleotide - reduced in the cytosol. Coniferyl aldehyde:NAD oxidoreductase, encoded by AK819_RS03730 or WP_000173200.1.
- Water + Nicotinamide adenine dinucleotide phosphate + Sinapaldehyde <=> 2 proton + Nicotinamide adenine dinucleotide phosphate - reduced + Sinapate in the cytosol. sinapoyl aldehyde:NADP oxidoreductase, encoded by WP_000173200.1 or AK819_RS03730.
- Water + Nicotinamide adenine dinucleotide + Sinapaldehyde <=> 2 proton + Nicotinamide adenine dinucleotide - reduced + Sinapate in the cytosol. sinapoyl aldehyde:NAD oxidoreductase, encoded by AK819_RS03730 or WP_000173200.1.

Subsystem: Phenylpropanoid biosynthesis